filtered-Reactions.tbl (DriesClose/Validation-PaRMMoSaHN): UDP-N-acetyl-D-galactosamine biosynthesis III
Organism: an organism or community that the file does not name
6 reactions and 2 genes.

reaction | equation | compartment | EC | gene rule | PMID
rxn00558_c0: D-glucose-6-phosphate aldose-ketose-isomerase | D-glucose-6-phosphate <-> D-fructose-6-phosphate | cytosol | 5.3.1.9 | EABAIN_11900 | -
rxn00555_c0: L-glutamine:D-fructose-6-phosphate isomerase (deaminating) | L-Glutamine + D-fructose-6-phosphate <-> L-Glutamate + D-Glucosamine phosphate | cytosol | 2.6.1.16, 5.3.1.19 | EABAIN_05665 | -
rxn15064_c0: L-glutamine:D-fructose-6-phosphate isomerase (deaminating) | L-Glutamine + 6-O-phosphonato-beta-D-fructofuranose <-> L-Glutamate + D-Glucosamine phosphate | cytosol | 2.6.1.16, 5.3.1.19 | EABAIN_05665 | -
rxn02380_c0: beta-D-Glucose 6-phosphate ketol-isomerase | beta-D-Glucose 6-phosphate <-> D-fructose-6-phosphate | cytosol | 5.3.1.9 | EABAIN_11900 | -
rxn01977_c0: alpha-D-Glucose 6-phosphate ketol-isomerase | D-glucose-6-phosphate <-> beta-D-Glucose 6-phosphate | cytosol | 5.3.1.9 | EABAIN_11900 | -
rxn15364_c0: alpha-D-Glucose 6-phosphate ketol-isomerase | 6-O-phosphonato-alpha-D-glucopyranose <-> 6-O-phosphonato-beta-D-fructofuranose | cytosol | 5.3.1.9 | EABAIN_11900 | -